One subsystem of NT5076 (franciscozorrilla/melanie_screen_GEMs), a genome-scale metabolic model of an organism or community that the file does not name: 4 reactions and 9 genes.
The model file names no subsystems; reactions are grouped by the subsystem or pathway that their identifiers have in BiGG, VMH, KEGG or MetaCyc, so a group may be only a fragment of its pathway.

1. L-arginine transport via ABC system, EC 3.6.3.21
   ATP [cytosol] + H2O [cytosol] + L-Arginine [extracellular space] → ADP [cytosol] + L-Arginine [cytosol] + H+ [cytosol] + Phosphate [cytosol]
   Genes: NZ_AAXA02000013_1_276 or (NZ_AAXA02000012_1_82 and NZ_AAXA02000012_1_83 and NZ_AAXA02000012_1_84)

2. L-lysine transport via ABC system, EC 3.6.3.21
   ATP [cytosol] + H2O [cytosol] + L-Lysine [extracellular space] → ADP [cytosol] + H+ [cytosol] + L-Lysine [cytosol] + Phosphate [cytosol]
   Genes: NZ_AAXA02000013_1_276

3. Raffinose transport via ABC system (import)
   ATP [cytosol] + H2O [cytosol] + Raffinose [extracellular space] → ADP [cytosol] + H+ [cytosol] + Phosphate [cytosol] + Raffinose [cytosol]
   Genes: NZ_AAXA02000015_1_655

4. L-threonine transport via ABC system
   ATP [cytosol] + H2O [cytosol] + L-Threonine [extracellular space] → ADP [cytosol] + H+ [cytosol] + Phosphate [cytosol] + L-Threonine [cytosol]
   Genes: NZ_AAXA02000008_1_4 or (NZ_AAXA02000008_1_2 and NZ_AAXA02000008_1_3 and NZ_AAXA02000008_1_4 and NZ_AAXA02000008_1_5)

Genes: NZ_AAXA02000013_1_276, NZ_AAXA02000012_1_82, NZ_AAXA02000012_1_83, NZ_AAXA02000012_1_84, NZ_AAXA02000015_1_655, NZ_AAXA02000008_1_4, NZ_AAXA02000008_1_2, NZ_AAXA02000008_1_3, NZ_AAXA02000008_1_5

Subsystem: ATP-driven transport